A KEGG organism pathway
Organism: Leptolyngbya sp. BL0902 (Prokaryotes > Bacteria > Cyanobacteriota > Leptolyngbya)
Projected from a reference pathway through KEGG orthologs, so not all of it need apply to this organism.
Only part of this genome's gene assignments is listed here.

Reaction sequence 1 (genes listed for only part of it)
Step 1: D-Fructose 6-phosphate + D-Glyceraldehyde 3-phosphate <=> D-Erythrose 4-phosphate + D-Xylulose 5-phosphate (R01067, EC 2.2.1.1). Catalysed by transketolase: GFS31_22920.
Step 2: D-Erythrose 4-phosphate + D-Fructose 6-phosphate <=> Sedoheptulose 7-phosphate + D-Glyceraldehyde 3-phosphate. Sedoheptulose 7-phosphate + D-Glyceraldehyde 3-phosphate <=> D-Erythrose 4-phosphate + D-Fructose 6-phosphate (R08575, EC 2.2.1.2). Catalysed by transaldolase: GFS31_03220.
Step 3: Sedoheptulose 7-phosphate + D-Glyceraldehyde 3-phosphate <=> D-Ribose 5-phosphate + D-Xylulose 5-phosphate (R01641, EC 2.2.1.1). Catalysed by transketolase: GFS31_22920.
Step 4: D-Xylulose 5-phosphate <=> D-Ribulose 5-phosphate. Reaction R01529.
Step 5: D-Ribulose 5-phosphate <=> D-Ribose 5-phosphate. D-Ribose 5-phosphate <=> D-Ribulose 5-phosphate (R01056, EC 5.3.1.6). Catalysed by ribose 5-phosphate isomerase A: GFS31_20860.

Reaction sequence 2 (genes listed for only part of it)
Step 1: Oxaloacetate + Acetyl-CoA <=> Citrate. Citrate + CoA <=> Acetyl-CoA + H2O + Oxaloacetate (R00351, EC 2.3.3.5). Catalysed by 2-methylcitrate synthase: GFS31_00420.
Step 2: Citrate => Isocitrate. Reaction R01325 then R01900 or R01324.
Step 3: Isocitrate => 2-Oxoglutarate. Isocitrate + NADP+ <=> Oxalosuccinate + NADPH + H+ (R01899, EC 1.1.1.42). Catalysed by isocitrate dehydrogenase: GFS31_37440. Then: Oxalosuccinate <=> 2-Oxoglutarate + CO2 (R00268, EC 1.1.1.42). Catalysed by isocitrate dehydrogenase: GFS31_37440. Alternatively: Isocitrate + NADP+ <=> 2-Oxoglutarate + CO2 + NADPH + H+ (R00267, EC 1.1.1.42). Catalysed by isocitrate dehydrogenase: GFS31_37440.

Reaction sequence 3 (genes listed for only part of it)
Step 1: beta-D-Glucose 6-phosphate => D-Glucono-1,5-lactone 6-phosphate. Reaction R02736 or R10907.
Step 2: D-Glucono-1,5-lactone 6-phosphate => 6-Phospho-D-gluconate. Reaction R02035.
Step 3: 6-Phospho-D-gluconate => D-Ribulose 5-phosphate. 6-Phospho-D-gluconate + NADP+ <=> D-Ribulose 5-phosphate + CO2 + NADPH + H+ (R01528, EC 1.1.1.44). Catalysed by 6-phosphogluconate dehydrogenase: GFS31_12620. Alternatively: 6-Phospho-D-gluconate + NAD+ <=> D-Ribulose 5-phosphate + CO2 + NADH + H+ (R10221, EC 1.1.1.343). Catalysed by 6-phosphogluconate dehydrogenase: GFS31_12620.
Step 4: D-Ribulose 5-phosphate <=> D-Xylulose 5-phosphate. Reaction R01529.
Step 5: From the product of step 3: D-Ribulose 5-phosphate <=> D-Ribose 5-phosphate. Reaction R01056 (GFS31_20860), as in step 5 of reaction sequence 1.
Step 6: D-Ribose 5-phosphate + D-Xylulose 5-phosphate <=> Sedoheptulose 7-phosphate + D-Glyceraldehyde 3-phosphate. Reaction R01641 (GFS31_22920), as in step 3 of reaction sequence 1.
Step 7: Sedoheptulose 7-phosphate + D-Glyceraldehyde 3-phosphate <=> D-Erythrose 4-phosphate + D-Fructose 6-phosphate. Reaction R08575 (GFS31_03220), as in step 2 of reaction sequence 1.
Step 8: D-Erythrose 4-phosphate + D-Xylulose 5-phosphate <=> D-Fructose 6-phosphate + D-Glyceraldehyde 3-phosphate. Reaction R01067 (GFS31_22920), as in step 1 of reaction sequence 1.
Step 9: D-Fructose 6-phosphate <=> alpha-D-Glucose 6-phosphate. alpha-D-Glucose 6-phosphate <=> D-Fructose 6-phosphate (R13199, EC 5.3.1.9). Catalysed by glucose-6-phosphate isomerase: GFS31_20800.
Step 10: alpha-D-Glucose 6-phosphate <=> beta-D-Glucose 6-phosphate (R02739, EC 5.3.1.9). Catalysed by glucose-6-phosphate isomerase: GFS31_20800.

Further reactions
* Acetyl-CoA => Malonyl-CoA. ATP + Acetyl-CoA + HCO3- <=> ADP + Orthophosphate + Malonyl-CoA (R00742, EC 6.4.1.2). Catalysed by acetyl-CoA carboxylase biotin carboxyl carrier protein: GFS31_13770.
* Fumarate <=> (S)-Malate. (S)-Malate <=> Fumarate + H2O (R01082, EC 4.2.1.2). Catalysed by fumarate hydratase, class II: GFS31_02070.
* Pyruvate => Phosphoenolpyruvate. ATP + Pyruvate + H2O <=> AMP + Phosphoenolpyruvate + Orthophosphate (R00199, EC 2.7.9.2). Catalysed by pyruvate, water dikinase: GFS31_18790, GFS31_38280.
* D-Fructose 1,6-bisphosphate => D-Fructose 6-phosphate. D-Fructose 1,6-bisphosphate + H2O <=> D-Fructose 6-phosphate + Orthophosphate (R00762, EC 3.1.3.11). Catalysed by fructose-1,6-bisphosphatase II / sedoheptulose-1,7-bisphosphatase: GFS31_21900.
* Sedoheptulose 1,7-bisphosphate => Sedoheptulose 7-phosphate. Sedoheptulose 1,7-bisphosphate + H2O <=> Sedoheptulose 7-phosphate + Orthophosphate (R01845, EC 3.1.3.11, 3.1.3.37). Catalysed by fructose-1,6-bisphosphatase II / sedoheptulose-1,7-bisphosphatase: GFS31_21900.
* Phosphoenolpyruvate => Pyruvate. ATP + Pyruvate <=> ADP + Phosphoenolpyruvate (R00200, EC 2.7.1.40). Catalysed by pyruvate kinase: GFS31_09580, GFS31_22850.
* Glycine => L-Serine. 5,10-Methylenetetrahydrofolate + Glycine + H2O <=> Tetrahydrofolate + L-Serine (R00945, EC 2.1.2.1). Catalysed by glycine hydroxymethyltransferase: GFS31_33510.
* Glycine => Ammonia. Glycine + Tetrahydrofolate + NAD+ <=> 5,10-Methylenetetrahydrofolate + Ammonia + CO2 + NADH + H+ (R01221, EC 1.4.1.27). Catalysed by glycine cleavage system H protein: GFS31_12360.
* Acetate => Acetyl-CoA. ATP + Acetate + CoA <=> AMP + Diphosphate + Acetyl-CoA (R00235, EC 6.2.1.1). Catalysed by acetyl-CoA synthetase: GFS31_40150.
* 3-Phospho-D-glycerate => 3-Phosphonooxypyruvate. 3-Phospho-D-glycerate + NAD+ <=> 3-Phosphonooxypyruvate + NADH + H+ (R01513, EC 1.1.1.95). Catalysed by D-3-phosphoglycerate dehydrogenase / 2-oxoglutarate reductase: GFS31_09790.
* Pyruvate => Acetyl-CoA. Pyruvate + CoA + NAD+ <=> Acetyl-CoA + CO2 + NADH + H+ (R00209, EC 1.2.1.104). Catalysed by pyruvate dehydrogenase E1 component subunit beta: GFS31_06050; pyruvate dehydrogenase E2 component (dihydrolipoyllysine-residue acetyltransferase): GFS31_39640.
* alpha-D-Glucose 6-phosphate <=> beta-D-Fructose 6-phosphate (R02740, EC 5.3.1.9). Catalysed by glucose-6-phosphate isomerase: GFS31_20800.

This pathway is Carbon metabolism - Leptolyngbya sp. BL0902.
KEGG pathway lepb01200
Class: Pathway map

Carbon metabolism is the most basic aspect of life. This map presents an overall view of central carbon metabolism, where the number of carbons is shown for each compound denoted by a circle, excluding a cofactor (CoA, CoM, THF, or THMPT) that is replaced by an asterisk. The map contains carbon utilization pathways of glycolysis (map00010), pentose phosphate pathway (map00030), and citrate cycle (map00020), and six known carbon fixation pathways (map00710 and map00720) as well as some pathways of methane metabolism (map00680). The six carbon fixation pathways are: (1) reductive pentose phosphate cycle (Calvin cycle) in plants and cyanobacteria that perform oxygenic photosynthesis, (2) reductive citrate cycle in photosynthetic green sulfur bacteria and some chemolithoautotrophs, (3) 3-hydroxypropionate bi-cycle in photosynthetic green nonsulfur bacteria, two variants of 4-hydroxybutyrate pathways in Crenarchaeota called (4) hydroxypropionate-hydroxybutyrate cycle and (5) dicarboxylate-hydroxybutyrate cycle, and (6) reductive acetyl-CoA pathway in methanogenic bacteria.

Modules complete in this genome
* Citrate cycle, first carbon oxidation, oxaloacetate => 2-oxoglutarate (M00010)
* Glycolysis, core module involving three-carbon compounds (M00002)
* Glycolysis (Embden-Meyerhof pathway), glucose => pyruvate (M00001)
* Pentose phosphate pathway, non-oxidative phase, fructose-6P => ribose-5P (M00007)
